Lactobacillus acetotolerans strain UBA4984 (Tjmoutinho/Lactobacillus): Pyrimidine metabolism
Organism: Lactobacillus acetotolerans
27 reactions and 30 genes.
The model file names no subsystems; reactions are grouped by the subsystem or pathway that their identifiers have in BiGG, VMH, KEGG or MetaCyc, so a group may be only a fragment of its pathway.

- ATP + CMP + H+ <=> ADP + CDP in the cytosol. ATP:CMP phosphotransferase (EC 2.7.4.14, 2.7.4.25), encoded by 1600_._12_._peg_._1065.
- ATP + H+ + dCMP <=> ADP + dCDP in the cytosol. ATP:dCMP phosphotransferase (EC 2.7.4.14, 2.7.4.25), encoded by 1600_._12_._peg_._1065.
- H2O + H+ + dCMP => NH3 + dUMP in the cytosol. dCMP aminohydrolase (EC 3.5.4.12), encoded by 1600_._12_._peg_._1427.
- ATP + Deoxyuridine <=> ADP + H+ + dUMP in the cytosol. ATP:deoxyuridine 5'-phosphotransferase (EC 2.7.1.21), encoded by 1600_._12_._peg_._687.
- ATP + H+ + dUMP <=> ADP + dUDP in the cytosol. ATP:dUMP phosphotransferase (EC 2.7.4.4, 2.7.4.9), encoded by 1600_._12_._peg_._1193.
- 5-10-Methylenetetrahydrofolate + dUMP => dTMP + Dihydrofolate in the cytosol. 5,10-Methylenetetrahydrofolate:dUMP C-methyltransferase (EC 2.1.1.45), encoded by 1600_._12_._peg_._541.
- ATP + Thymidine <=> ADP + H+ + dTMP in the cytosol. ATP:thymidine 5'-phosphotransferase (EC 2.7.1.21), encoded by 1600_._12_._peg_._687.
- ATP + H+ + dTMP <=> ADP + dTDP in the cytosol. ATP:dTMP phosphotransferase (EC 2.7.4.12, 2.7.4.13, 2.7.4.9), encoded by 1600_._12_._peg_._784.
- PRPP + Orotate => PPi + H+ + Orotidylic acid in the cytosol. Orotidine-5'-phosphate:diphosphate phospho-alpha-D-ribosyl-transferase (EC 2.4.2.10), encoded by 1600_._12_._peg_._1001.
- H+ + Orotidylic acid => CO2 + UMP in the cytosol. orotidine-5'-phosphate carboxy-lyase (UMP-forming) (EC 4.1.1.23), encoded by 1600_._12_._peg_._1002.
- ATP + H+ + UMP <=> ADP + UDP in the cytosol. ATP:UMP phosphotransferase (EC 2.7.4.14, 2.7.4.22, 2.7.4.4), encoded by 1600_._12_._peg_._358 or 1600_._12_._peg_._1193.
- H2O + S-Dihydroorotate <=> H+ + N-Carbamoyl-L-aspartate in the cytosol. (S)-Dihydroorotate amidohydrolase (EC 3.5.2.3), encoded by 1600_._12_._peg_._1339.
- ITP + Cytidine <=> CMP + H+ + IDP in the cytosol. ITP:cytidine 5'-phosphotransferase (EC 2.7.1.48), encoded by 1600_._12_._peg_._1065.
- H2O + 2',3'-Cyclic CMP => H+ + 3'-CMP in the cytosol. 2',3'-Cyclic CMP 3'-nucleotidohydrolase (EC 3.1.4.16), encoded by 1600_._12_._peg_._1052.
- H2O + 2',3'-Cyclic UMP => H+ + 3'-UMP in the cytosol. 2',3'-Cyclic UMP 3'-nucleotidohydrolase (EC 3.1.4.16), encoded by 1600_._12_._peg_._1052.
- H2O + ATP + L-Glutamine + UTP => ADP + Phosphate + L-Glutamate + CTP + 2 H+ in the cytosol. UTP:L-glutamine amido-ligase (ADP-forming) (EC 6.3.4.2), encoded by 1600_._12_._peg_._179.
- ATP + NH3 + UTP <=> ADP + Phosphate + CTP + 2 H+ in the cytosol. UTP:ammonia ligase(ADP-forming) (EC 6.3.4.2), encoded by 1600_._12_._peg_._179.
- CTP + trdrd => H2O + dCTP + trdox in the cytosol. 2'-Deoxyuridine 5'-triphosphate:oxydized-thioredoxin 2'-oxidoreductase (EC 1.17.4.2), no gene assigned.
- NADPH + H+ + trdox <=> NADP + trdrd in the cytosol. NADPH:oxidized-thioredoxin oxidoreductase (EC 1.6.4.5, 1.8.1.9), encoded by 1600_._12_._peg_._1277 or 1600_._12_._peg_._845.
- H2O + 2 ATP + L-Glutamine + H2CO3 => 2 ADP + Phosphate + L-Glutamate + 2 H+ + Carbamoylphosphate in the cytosol. hydrogen-carbonate:L-glutamine amido-ligase (ADP-forming, carbamate-phosphorylating) (EC 6.3.5.5), encoded by (1600_._12_._peg_._1340 or 1600_._12_._peg_._914) and (1600_._12_._peg_._1341 or 1600_._12_._peg_._913).
- L-Aspartate + Carbamoylphosphate => Phosphate + H+ + N-Carbamoyl-L-aspartate in the cytosol. Carbamoyl-phosphate:L-aspartate carbamoyltransferase (EC 2.1.3.2), encoded by 1600_._12_._peg_._1338.
- H2O + H+ + Deoxycytidine => NH3 + Deoxyuridine in the cytosol. Deoxycytidine aminohydrolase (EC 3.5.4.14, 3.5.4.5), encoded by 1600_._12_._peg_._1201.
- H2O + H+ + Cytidine => NH3 + Uridine in the cytosol. Cytidine aminohydrolase (EC 3.5.4.5), encoded by 1600_._12_._peg_._1201.
- Phosphate + Uridine <=> Uracil + Ribose 1-phosphate in the cytosol. Uridine:phosphate alpha-D-ribosyltransferase (EC 2.4.2.2, 2.4.2.3), encoded by 1600_._12_._peg_._1447 or 1600_._12_._peg_._1448.
- Uracil + ribose-5-phosphate => H2O + Pseudouridine 5'-phosphate in the cytosol. uracil hydro-lyase (adding D-ribose 5-phosphate;pseudouridine-5'-phosphate-forming) (EC 3.2.-.-, 4.2.1.70), encoded by 1600_._12_._peg_._1062 and 1600_._12_._peg_._915.
- Uracil + PRPP => PPi + H+ + UMP in the cytosol. UMP:diphosphate phospho-alpha-D-ribosyltransferase (EC 2.4.2.9), encoded by (1600_._12_._peg_._1337 or 1600_._12_._peg_._213) and 1600_._12_._peg_._683.
- H2O + dUTP => PPi + 2 H+ + dUMP in the cytosol. dUTP nucleotidohydrolase (EC 3.6.1.19, 3.6.1.23), encoded by (1600_._12_._peg_._382 or 1600_._12_._peg_._383) or 1600_._12_._peg_._1153.